pcSecPichia (edkerk/pcSecYeastSpecies): Reactions with no subsystem (part 65 of 128)
Organism: Komagataella phaffii GS115
18061 reactions and 849 genes.

11502. PAS_chr2-1_0115 folding into c (PAS_chr2-1_0115_folding_c)
   PAS_chr2-1_0115_peptide → PAS_chr2-1_0115_folding  (cytoplasm)

11503. PAS_chr2-1_0115 Misfolding (PAS_chr2-1_0115_misfold_c)
   PAS_chr2-1_0115_folding → PAS_chr2-1_0115_misfolding  (cytoplasm)

11504. PAS_chr2-1_0115 Misfolding (PAS_chr2-1_0115_degradation_misfolding_c)
   PAS_chr2-1_0115_misfolding → PAS_chr2-1_0115_subunit  (cytoplasm)

11505. r_PAS_chr2-1_0115_subunit_degradation
   705 H2O + 705 ATP + PAS_chr2-1_0115_subunit → 705 H+ + 705 Phosphate + 15 L-Glutamine + 29 L-Glutamate + 705 ADP + 8 L-Methionine + 32 L-Serine + 35 L-Alanine + 35 L-Aspartate + 35 Glycine + 19 L-Asparagine + 37 L-Arginine + 9 L-Tryptophan + 32 L-Phenylalanine + 33 L-Lysine + 23 L-Tyrosine + 29 L-Threonine + 7 L-Cysteine + 55 L-Leucine + 13 L-Histidine + 33 L-Valine + 39 L-Proline + 26 L-Isoleucine  (cytoplasm)

11506. PAS_chr2-1_0121 folding into c (PAS_chr2-1_0121_folding_c)
   PAS_chr2-1_0121_peptide → PAS_chr2-1_0121_folding  (cytoplasm)

11507. PAS_chr2-1_0121 Misfolding (PAS_chr2-1_0121_misfold_c)
   PAS_chr2-1_0121_folding → PAS_chr2-1_0121_misfolding  (cytoplasm)

11508. PAS_chr2-1_0121 Misfolding (PAS_chr2-1_0121_degradation_misfolding_c)
   PAS_chr2-1_0121_misfolding → PAS_chr2-1_0121_subunit  (cytoplasm)

11509. r_PAS_chr2-1_0121_subunit_degradation
   274 H2O + 274 ATP + PAS_chr2-1_0121_subunit → 274 H+ + 274 Phosphate + 10 L-Glutamine + 20 L-Glutamate + 274 ADP + 4 L-Methionine + 14 L-Serine + 14 L-Alanine + 8 L-Aspartate + 16 Glycine + 11 L-Asparagine + 10 L-Arginine + 2 L-Tryptophan + 4 L-Phenylalanine + 18 L-Lysine + 3 L-Tyrosine + 4 L-Threonine + L-Cysteine + 22 L-Leucine + 6 L-Histidine + 12 L-Valine + 8 L-Proline + 25 L-Isoleucine  (cytoplasm)

11510. PAS_chr2-1_0129_Post_translation_PSTA_sec_RAC_complex
   PAS_chr2-1_0129_peptide → PAS_chr2-1_0129_translocate_1  (cytoplasm)

11511. PAS_chr2-1_0129_Post_translation_PSTA_sec_Ssa1_Ydj1_Snl1_complex
   H2O + ATP + PAS_chr2-1_0129_translocate_1 → H+ + Phosphate + ADP + PAS_chr2-1_0129_translocate_2  (cytoplasm)

11512. PAS_chr2-1_0129_Post_translation_PSTA_sec_SEC61SEC63C_complex
   PAS_chr2-1_0129_translocate_2 → PAS_chr2-1_0129_translocate_3  (cytoplasm)

11513. PAS_chr2-1_0129_OG_EROG_Pmt2p_Pmt5p_Pmt1p_Pmt6p_Pmt4p_complex ER O-glycosylation (PAS_chr2-1_0129_OG_EROG_sec_Pmt2p_Pmt5p_Pmt1p_Pmt6p_Pmt4p_complex)
   Dolichyl phosphate D-mannose + PAS_chr2-1_0129 → Dolichyl phosphate + PAS_chr2-1_0129_OG_M1  (endoplasmic reticulum)

11514. PAS chr2-1 0129 OG M1 ERAD misfold sec Kar2p complex (PAS_chr2-1_0129_misfold_ERAD_sec_Kar2p_complex)
   15 ATP + 15 H2O + PAS_chr2-1_0129_OG_M1 → 15 ADP + 15 Phosphate + 15 H+ + PAS_chr2-1_0129_OG_M1_misf  (endoplasmic reticulum)

11515. PAS chr2-1 0129 OG M1 ERAD2B (PAS_chr2-1_0129_ERAD2B)
   PAS_chr2-1_0129_OG_M1_misf → PAS_chr2-1_0129_OG_M1_misf_G1  (endoplasmic reticulum)

11516. PAS_chr2-1_0129_OG_M1_ER no real function3 (PAS_chr2-1_0129_ERAD3B)
   PAS_chr2-1_0129_OG_M1_misf_G1 → PAS_chr2-1_0129_OG_M1_misf_G2  (endoplasmic reticulum)

11517. PAS_chr2-1_0129_OG_M1_ER no real function4 (PAS_chr2-1_0129_ERAD4B)
   PAS_chr2-1_0129_OG_M1_misf_G2 → PAS_chr2-1_0129_OG_M1_misf_G3  (endoplasmic reticulum)

11518. PAS chr2-1 0129 OG M1 GPImisfoldII (PAS_chr2-1_0129_ERAD5B)
   PAS_chr2-1_0129_OG_M1_misf_G3 → PAS_chr2-1_0129_OG_M1_misf_G4  (endoplasmic reticulum)

11519. PAS_chr2-1_0129_OG_M1_Survaliancecplx formation of misfoled protein_Yos9p_Hrd3p_Hrd1p_Usa1p_Der1p (PAS_chr2-1_0129_ERADL_sec_Ubc6p_Ubc7p_Yos9p_Hrd1p_Hrd3p_Der1p_Usa1p_complex)
   PAS_chr2-1_0129_OG_M1_misf_G4 → PAS_chr2-1_0129_OG_M1_misf_G5  (endoplasmic reticulum)

11520. PAS chr2-1 0129 OG M1 cycle accumulation (PAS_chr2-1_0129_cycle_accumulation)
   PAS_chr2-1_0129_OG_M1_misf → PAS_chr2-1_0129_OG_M1_misf2  (endoplasmic reticulum)

11521. PAS chr2-1 0129 OG M1 cycle accumulation sec acc kar2p complex (PAS_chr2-1_0129_cycle_accumulation_sec_acc_Kar2p_complex)
   150 ATP + 150 H2O + PAS_chr2-1_0129_OG_M1_misf2 → 150 ADP + 150 Phosphate + 150 H+ + PAS_chr2-1_0129_OG_M1_misfolding_acc  (endoplasmic reticulum)

11522. PAS_chr2-1_0129_OG_M1_COPII_TransM_ERGL1B_sec_Sec12p_Sar1p_Sec23p_Sec24p_Bet1p_Bos1p_complex Pre budding complex forming for soluble proteins (PAS_chr2-1_0129_COPII_TransM_ERGL1B_sec_Sec12p_Sar1p_Sec23p_Sec24p_Bet1p_Bos1p_complex)
   H2O + GTP + PAS_chr2-1_0129_OG_M1 → Phosphate + H+ + GDP + PAS_chr2-1_0129_OG_M1_COP_coated  (endoplasmic reticulum)

11523. PAS_chr2-1_0129_OG_M1_COPII_TransM_ERGL1B_sec_Sec12p_Sar1p_Shl23p_Lst1p_Bet1p_Bos1p_complex Pre budding complex forming for soluble proteins (PAS_chr2-1_0129_COPII_TransM_ERGL1B_sec_Sec12p_Sar1p_Shl23p_Lst1p_Bet1p_Bos1p_complex)
   H2O + GTP + PAS_chr2-1_0129_OG_M1 → Phosphate + H+ + GDP + PAS_chr2-1_0129_OG_M1_COP_coated  (endoplasmic reticulum)

11524. PAS_chr2-1_0140_Post_translation_PSTA_sec_RAC_complex
   PAS_chr2-1_0140_peptide → PAS_chr2-1_0140_translocate_1  (cytoplasm)

11525. PAS_chr2-1_0140_Post_translation_PSTA_sec_Ssa1_Ydj1_Snl1_complex
   H2O + ATP + PAS_chr2-1_0140_translocate_1 → H+ + Phosphate + ADP + PAS_chr2-1_0140_translocate_2  (cytoplasm)

11526. PAS_chr2-1_0140_Post_translation_PSTA_sec_SEC61SEC63C_complex
   PAS_chr2-1_0140_translocate_2 → PAS_chr2-1_0140_translocate_3  (cytoplasm)

11527. PAS_chr2-1_0140_OG_EROG_Pmt2p_Pmt5p_Pmt1p_Pmt6p_Pmt4p_complex ER O-glycosylation (PAS_chr2-1_0140_OG_EROG_sec_Pmt2p_Pmt5p_Pmt1p_Pmt6p_Pmt4p_complex)
   Dolichyl phosphate D-mannose + PAS_chr2-1_0140 → Dolichyl phosphate + PAS_chr2-1_0140_OG_M1  (endoplasmic reticulum)

11528. PAS chr2-1 0140 OG M1 ERAD misfold sec Kar2p complex (PAS_chr2-1_0140_misfold_ERAD_sec_Kar2p_complex)
   17 ATP + 17 H2O + PAS_chr2-1_0140_OG_M1 → 17 ADP + 17 Phosphate + 17 H+ + PAS_chr2-1_0140_OG_M1_misf  (endoplasmic reticulum)

11529. PAS chr2-1 0140 OG M1 ERAD2B (PAS_chr2-1_0140_ERAD2B)
   PAS_chr2-1_0140_OG_M1_misf → PAS_chr2-1_0140_OG_M1_misf_G1  (endoplasmic reticulum)

11530. PAS_chr2-1_0140_OG_M1_ER no real function3 (PAS_chr2-1_0140_ERAD3B)
   PAS_chr2-1_0140_OG_M1_misf_G1 → PAS_chr2-1_0140_OG_M1_misf_G2  (endoplasmic reticulum)

11531. PAS_chr2-1_0140_OG_M1_ER no real function4 (PAS_chr2-1_0140_ERAD4B)
   PAS_chr2-1_0140_OG_M1_misf_G2 → PAS_chr2-1_0140_OG_M1_misf_G3  (endoplasmic reticulum)

11532. PAS chr2-1 0140 OG M1 GPImisfoldII (PAS_chr2-1_0140_ERAD5B)
   PAS_chr2-1_0140_OG_M1_misf_G3 → PAS_chr2-1_0140_OG_M1_misf_G4  (endoplasmic reticulum)

11533. PAS chr2-1 0140 OG M1 sec Ubc6p Ubc7p Hrd1p Hrd3p Der1p complex (PAS_chr2-1_0140_ERADM_sec_Ubc6p_Ubc7p_Hrd1p_Hrd3p_Der1p_complex)
   PAS_chr2-1_0140_OG_M1_misf_G4 → PAS_chr2-1_0140_OG_M1_misf_G5  (endoplasmic reticulum)

11534. PAS chr2-1 0140 OG M1 ERADM2 sec Ubc6p Ubc7p Doa10p complex (PAS_chr2-1_0140_ERADM2_sec_Ubc6p_Ubc7p_Doa10p_complex)
   PAS_chr2-1_0140_OG_M1_misf_G4 → PAS_chr2-1_0140_OG_M1_misf_G5  (endoplasmic reticulum)

11535. PAS chr2-1 0140 OG M1 cycle accumulation (PAS_chr2-1_0140_cycle_accumulation)
   PAS_chr2-1_0140_OG_M1_misf → PAS_chr2-1_0140_OG_M1_misf2  (endoplasmic reticulum)

11536. PAS chr2-1 0140 OG M1 cycle accumulation sec acc kar2p complex (PAS_chr2-1_0140_cycle_accumulation_sec_acc_Kar2p_complex)
   170 ATP + 170 H2O + PAS_chr2-1_0140_OG_M1_misf2 → 170 ADP + 170 Phosphate + 170 H+ + PAS_chr2-1_0140_OG_M1_misfolding_acc  (endoplasmic reticulum)

11537. PAS_chr2-1_0140_OG_M1_COPII_TransM_ERGL1B_sec_Sec12p_Sar1p_Sec23p_Sec24p_Bet1p_Bos1p_complex Pre budding complex forming for soluble proteins (PAS_chr2-1_0140_COPII_TransM_ERGL1B_sec_Sec12p_Sar1p_Sec23p_Sec24p_Bet1p_Bos1p_complex)
   H2O + GTP + PAS_chr2-1_0140_OG_M1 → Phosphate + H+ + GDP + PAS_chr2-1_0140_OG_M1_COP_coated  (endoplasmic reticulum)

11538. PAS_chr2-1_0140_OG_M1_COPII_TransM_ERGL1B_sec_Sec12p_Sar1p_Shl23p_Lst1p_Bet1p_Bos1p_complex Pre budding complex forming for soluble proteins (PAS_chr2-1_0140_COPII_TransM_ERGL1B_sec_Sec12p_Sar1p_Shl23p_Lst1p_Bet1p_Bos1p_complex)
   H2O + GTP + PAS_chr2-1_0140_OG_M1 → Phosphate + H+ + GDP + PAS_chr2-1_0140_OG_M1_COP_coated  (endoplasmic reticulum)

11539. PAS_chr2-1_0158 folding into c (PAS_chr2-1_0158_folding_c)
   PAS_chr2-1_0158_peptide → PAS_chr2-1_0158_folding  (cytoplasm)

11540. PAS_chr2-1_0158 Misfolding (PAS_chr2-1_0158_misfold_c)
   PAS_chr2-1_0158_folding → PAS_chr2-1_0158_misfolding  (cytoplasm)

11541. PAS_chr2-1_0158 Misfolding (PAS_chr2-1_0158_degradation_misfolding_c)
   PAS_chr2-1_0158_misfolding → PAS_chr2-1_0158_subunit  (cytoplasm)

11542. r_PAS_chr2-1_0158_subunit_degradation
   699 H2O + 699 ATP + PAS_chr2-1_0158_subunit → 699 H+ + 699 Phosphate + 21 L-Glutamine + 38 L-Glutamate + 699 ADP + 12 L-Methionine + 40 L-Serine + 29 L-Alanine + 37 L-Aspartate + 31 Glycine + 24 L-Asparagine + 28 L-Arginine + 2 L-Tryptophan + 20 L-Phenylalanine + 35 L-Lysine + 25 L-Tyrosine + 34 L-Threonine + 3 L-Cysteine + 45 L-Leucine + 14 L-Histidine + 39 L-Valine + 28 L-Proline + 34 L-Isoleucine  (cytoplasm)

11543. PAS_chr2-1_0160 folding into c (PAS_chr2-1_0160_folding_c)
   PAS_chr2-1_0160_peptide → PAS_chr2-1_0160_folding  (cytoplasm)

11544. PAS_chr2-1_0160 Misfolding (PAS_chr2-1_0160_misfold_c)
   PAS_chr2-1_0160_folding → PAS_chr2-1_0160_misfolding  (cytoplasm)

11545. PAS_chr2-1_0160 Misfolding (PAS_chr2-1_0160_degradation_misfolding_c)
   PAS_chr2-1_0160_misfolding → PAS_chr2-1_0160_subunit  (cytoplasm)

11546. r_PAS_chr2-1_0160_subunit_degradation
   998 H2O + 998 ATP + PAS_chr2-1_0160_subunit → 998 H+ + 998 Phosphate + 27 L-Glutamine + 57 L-Glutamate + 998 ADP + 9 L-Methionine + 54 L-Serine + 69 L-Alanine + 49 L-Aspartate + 41 Glycine + 30 L-Asparagine + 34 L-Arginine + 9 L-Tryptophan + 38 L-Phenylalanine + 63 L-Lysine + 26 L-Tyrosine + 35 L-Threonine + 2 L-Cysteine + 65 L-Leucine + 12 L-Histidine + 70 L-Valine + 36 L-Proline + 43 L-Isoleucine  (cytoplasm)

11547. PAS_chr2-1_0173 folding into c (PAS_chr2-1_0173_folding_c)
   PAS_chr2-1_0173_peptide → PAS_chr2-1_0173_folding  (cytoplasm)

11548. PAS_chr2-1_0173 Misfolding (PAS_chr2-1_0173_misfold_c)
   PAS_chr2-1_0173_folding → PAS_chr2-1_0173_misfolding  (cytoplasm)

11549. PAS_chr2-1_0173 Misfolding (PAS_chr2-1_0173_degradation_misfolding_c)
   PAS_chr2-1_0173_misfolding → PAS_chr2-1_0173_subunit  (cytoplasm)

11550. r_PAS_chr2-1_0173_subunit_degradation
   1111 H2O + 1111 ATP + PAS_chr2-1_0173_subunit → 1111 H+ + 1111 Phosphate + 37 L-Glutamine + 63 L-Glutamate + 1111 ADP + 7 L-Methionine + 53 L-Serine + 48 L-Alanine + 50 L-Aspartate + 51 Glycine + 53 L-Asparagine + 35 L-Arginine + 19 L-Tryptophan + 42 L-Phenylalanine + 58 L-Lysine + 33 L-Tyrosine + 44 L-Threonine + 5 L-Cysteine + 80 L-Leucine + 19 L-Histidine + 61 L-Valine + 31 L-Proline + 67 L-Isoleucine  (cytoplasm)

11551. PAS_chr2-1_0178 folding into c (PAS_chr2-1_0178_folding_c)
   PAS_chr2-1_0178_peptide → PAS_chr2-1_0178_folding  (cytoplasm)

11552. PAS_chr2-1_0178 Misfolding (PAS_chr2-1_0178_misfold_c)
   PAS_chr2-1_0178_folding → PAS_chr2-1_0178_misfolding  (cytoplasm)

11553. PAS_chr2-1_0178 Misfolding (PAS_chr2-1_0178_degradation_misfolding_c)
   PAS_chr2-1_0178_misfolding → PAS_chr2-1_0178_subunit  (cytoplasm)

11554. r_PAS_chr2-1_0178_subunit_degradation
   1389 H2O + 1389 ATP + PAS_chr2-1_0178_subunit → 1389 H+ + 1389 Phosphate + 33 L-Glutamine + 57 L-Glutamate + 1389 ADP + 20 L-Methionine + 101 L-Serine + 57 L-Alanine + 67 L-Aspartate + 54 Glycine + 69 L-Asparagine + 51 L-Arginine + 9 L-Tryptophan + 53 L-Phenylalanine + 73 L-Lysine + 41 L-Tyrosine + 81 L-Threonine + 10 L-Cysteine + 87 L-Leucine + 24 L-Histidine + 66 L-Valine + 59 L-Proline + 58 L-Isoleucine  (cytoplasm)

11555. PAS_chr2-1_0191 folding into c (PAS_chr2-1_0191_folding_c)
   PAS_chr2-1_0191_peptide → PAS_chr2-1_0191_folding  (cytoplasm)

11556. PAS_chr2-1_0191 Misfolding (PAS_chr2-1_0191_misfold_c)
   PAS_chr2-1_0191_folding → PAS_chr2-1_0191_misfolding  (cytoplasm)

11557. PAS_chr2-1_0191 Misfolding (PAS_chr2-1_0191_degradation_misfolding_c)
   PAS_chr2-1_0191_misfolding → PAS_chr2-1_0191_subunit  (cytoplasm)

11558. r_PAS_chr2-1_0191_subunit_degradation
   582 H2O + 582 ATP + PAS_chr2-1_0191_subunit → 582 H+ + 582 Phosphate + 11 L-Glutamine + 21 L-Glutamate + 582 ADP + 8 L-Methionine + 37 L-Serine + 39 L-Alanine + 28 L-Aspartate + 36 Glycine + 26 L-Asparagine + 15 L-Arginine + 2 L-Tryptophan + 15 L-Phenylalanine + 32 L-Lysine + 27 L-Tyrosine + 25 L-Threonine + 4 L-Cysteine + 44 L-Leucine + 5 L-Histidine + 34 L-Valine + 18 L-Proline + 22 L-Isoleucine  (cytoplasm)

11559. PAS_chr2-1_0198 folding into c (PAS_chr2-1_0198_folding_c)
   PAS_chr2-1_0198_peptide → PAS_chr2-1_0198_folding  (cytoplasm)

11560. PAS_chr2-1_0198 Misfolding (PAS_chr2-1_0198_misfold_c)
   PAS_chr2-1_0198_folding → PAS_chr2-1_0198_misfolding  (cytoplasm)

11561. PAS_chr2-1_0198 Misfolding (PAS_chr2-1_0198_degradation_misfolding_c)
   PAS_chr2-1_0198_misfolding → PAS_chr2-1_0198_subunit  (cytoplasm)

11562. r_PAS_chr2-1_0198_subunit_degradation
   514 H2O + 514 ATP + PAS_chr2-1_0198_subunit → 514 H+ + 514 Phosphate + 21 L-Glutamine + 27 L-Glutamate + 514 ADP + 3 L-Methionine + 24 L-Serine + 24 L-Alanine + 26 L-Aspartate + 25 Glycine + 10 L-Asparagine + 20 L-Arginine + 6 L-Tryptophan + 21 L-Phenylalanine + 29 L-Lysine + 12 L-Tyrosine + 24 L-Threonine + 2 L-Cysteine + 35 L-Leucine + 12 L-Histidine + 32 L-Valine + 27 L-Proline + 17 L-Isoleucine  (cytoplasm)

11563. PAS_chr2-1_0199_Post_translation_PSTA_sec_RAC_complex
   PAS_chr2-1_0199_peptide → PAS_chr2-1_0199_translocate_1  (cytoplasm)

11564. PAS_chr2-1_0199_Post_translation_PSTA_sec_Ssa1_Ydj1_Snl1_complex
   H2O + ATP + PAS_chr2-1_0199_translocate_1 → H+ + Phosphate + ADP + PAS_chr2-1_0199_translocate_2  (cytoplasm)

11565. PAS_chr2-1_0199_Post_translation_PSTA_sec_SEC61SEC63C_complex
   PAS_chr2-1_0199_translocate_2 → PAS_chr2-1_0199_translocate_3  (cytoplasm)

11566. PAS_chr2-1_0202 folding into c (PAS_chr2-1_0202_folding_c)
   PAS_chr2-1_0202_peptide → PAS_chr2-1_0202_folding  (cytoplasm)

11567. PAS_chr2-1_0202 Misfolding (PAS_chr2-1_0202_misfold_c)
   PAS_chr2-1_0202_folding → PAS_chr2-1_0202_misfolding  (cytoplasm)

11568. PAS_chr2-1_0202 Misfolding (PAS_chr2-1_0202_degradation_misfolding_c)
   PAS_chr2-1_0202_misfolding → PAS_chr2-1_0202_subunit  (cytoplasm)

11569. r_PAS_chr2-1_0202_subunit_degradation
   501 H2O + 501 ATP + PAS_chr2-1_0202_subunit → 501 H+ + 501 Phosphate + 12 L-Glutamine + 28 L-Glutamate + 501 ADP + 11 L-Methionine + 42 L-Serine + 9 L-Alanine + 31 L-Aspartate + 15 Glycine + 18 L-Asparagine + 9 L-Arginine + 5 L-Tryptophan + 29 L-Phenylalanine + 28 L-Lysine + 18 L-Tyrosine + 21 L-Threonine + 5 L-Cysteine + 39 L-Leucine + 11 L-Histidine + 19 L-Valine + 15 L-Proline + 22 L-Isoleucine  (cytoplasm)

11570. PAS_chr2-1_0209 folding into c (PAS_chr2-1_0209_folding_c)
   PAS_chr2-1_0209_peptide → PAS_chr2-1_0209_folding  (cytoplasm)

11571. PAS_chr2-1_0209 Misfolding (PAS_chr2-1_0209_misfold_c)
   PAS_chr2-1_0209_folding → PAS_chr2-1_0209_misfolding  (cytoplasm)

11572. PAS_chr2-1_0209 Misfolding (PAS_chr2-1_0209_degradation_misfolding_c)
   PAS_chr2-1_0209_misfolding → PAS_chr2-1_0209_subunit  (cytoplasm)

11573. r_PAS_chr2-1_0209_subunit_degradation
   1006 H2O + 1006 ATP + PAS_chr2-1_0209_subunit → 1006 H+ + 1006 Phosphate + 32 L-Glutamine + 47 L-Glutamate + 1006 ADP + 19 L-Methionine + 68 L-Serine + 51 L-Alanine + 46 L-Aspartate + 42 Glycine + 43 L-Asparagine + 34 L-Arginine + 10 L-Tryptophan + 32 L-Phenylalanine + 50 L-Lysine + 35 L-Tyrosine + 34 L-Threonine + 13 L-Cysteine + 90 L-Leucine + 14 L-Histidine + 35 L-Valine + 27 L-Proline + 53 L-Isoleucine  (cytoplasm)

11574. PAS_chr2-1_0212_Post_translation_PSTA_sec_RAC_complex
   PAS_chr2-1_0212_peptide → PAS_chr2-1_0212_translocate_1  (cytoplasm)

11575. PAS_chr2-1_0212_Post_translation_PSTA_sec_Ssa1_Ydj1_Snl1_complex
   H2O + ATP + PAS_chr2-1_0212_translocate_1 → H+ + Phosphate + ADP + PAS_chr2-1_0212_translocate_2  (cytoplasm)

11576. PAS_chr2-1_0212_Post_translation_PSTA_sec_SEC61SEC63C_complex
   PAS_chr2-1_0212_translocate_2 → PAS_chr2-1_0212_translocate_3  (cytoplasm)

11577. PAS_chr2-1_0221 folding into c (PAS_chr2-1_0221_folding_c)
   PAS_chr2-1_0221_peptide → PAS_chr2-1_0221_folding  (cytoplasm)

11578. PAS_chr2-1_0221 Misfolding (PAS_chr2-1_0221_misfold_c)
   PAS_chr2-1_0221_folding → PAS_chr2-1_0221_misfolding  (cytoplasm)

11579. PAS_chr2-1_0221 Misfolding (PAS_chr2-1_0221_degradation_misfolding_c)
   PAS_chr2-1_0221_misfolding → PAS_chr2-1_0221_subunit  (cytoplasm)

11580. r_PAS_chr2-1_0221_subunit_degradation
   533 H2O + 533 ATP + PAS_chr2-1_0221_subunit → 533 H+ + 533 Phosphate + 9 L-Glutamine + 28 L-Glutamate + 533 ADP + 8 L-Methionine + 19 L-Serine + 32 L-Alanine + 26 L-Aspartate + 25 Glycine + 22 L-Asparagine + 11 L-Arginine + 7 L-Tryptophan + 23 L-Phenylalanine + 37 L-Lysine + 20 L-Tyrosine + 26 L-Threonine + 6 L-Cysteine + 44 L-Leucine + 8 L-Histidine + 18 L-Valine + 15 L-Proline + 27 L-Isoleucine  (cytoplasm)

11581. PAS_chr2-1_0223 folding into c (PAS_chr2-1_0223_folding_c)
   PAS_chr2-1_0223_peptide → PAS_chr2-1_0223_folding  (cytoplasm)

11582. PAS_chr2-1_0223 Misfolding (PAS_chr2-1_0223_misfold_c)
   PAS_chr2-1_0223_folding → PAS_chr2-1_0223_misfolding  (cytoplasm)

11583. PAS_chr2-1_0223 Misfolding (PAS_chr2-1_0223_degradation_misfolding_c)
   PAS_chr2-1_0223_misfolding → PAS_chr2-1_0223_subunit  (cytoplasm)

11584. r_PAS_chr2-1_0223_subunit_degradation
   93 H2O + 93 ATP + PAS_chr2-1_0223_subunit → 93 H+ + 93 Phosphate + L-Glutamine + 6 L-Glutamate + 93 ADP + 3 L-Methionine + 2 L-Serine + 2 L-Alanine + 7 L-Aspartate + 4 Glycine + L-Asparagine + 6 L-Arginine + L-Tryptophan + 3 L-Phenylalanine + 8 L-Lysine + 3 L-Tyrosine + L-Threonine + 4 L-Cysteine + 10 L-Leucine + L-Histidine + 5 L-Valine + 2 L-Proline + 3 L-Isoleucine  (cytoplasm)

11585. PAS_chr2-1_0224 folding into c (PAS_chr2-1_0224_folding_c)
   PAS_chr2-1_0224_peptide → PAS_chr2-1_0224_folding  (cytoplasm)

11586. PAS_chr2-1_0224 Misfolding (PAS_chr2-1_0224_misfold_c)
   PAS_chr2-1_0224_folding → PAS_chr2-1_0224_misfolding  (cytoplasm)

11587. PAS_chr2-1_0224 Misfolding (PAS_chr2-1_0224_degradation_misfolding_c)
   PAS_chr2-1_0224_misfolding → PAS_chr2-1_0224_subunit  (cytoplasm)

11588. r_PAS_chr2-1_0224_subunit_degradation
   422 H2O + 422 ATP + PAS_chr2-1_0224_subunit → 422 H+ + 422 Phosphate + 16 L-Glutamine + 18 L-Glutamate + 422 ADP + 6 L-Methionine + 25 L-Serine + 6 L-Alanine + 14 L-Aspartate + 13 Glycine + 25 L-Asparagine + 5 L-Arginine + L-Tryptophan + 16 L-Phenylalanine + 29 L-Lysine + 9 L-Tyrosine + 24 L-Threonine + 3 L-Cysteine + 46 L-Leucine + 9 L-Histidine + 19 L-Valine + 15 L-Proline + 27 L-Isoleucine  (cytoplasm)

11589. PAS_chr2-1_0235_Post_translation_PSTA_sec_RAC_complex
   PAS_chr2-1_0235_peptide → PAS_chr2-1_0235_translocate_1  (cytoplasm)

11590. PAS_chr2-1_0235_Post_translation_PSTA_sec_Ssa1_Ydj1_Snl1_complex
   H2O + ATP + PAS_chr2-1_0235_translocate_1 → H+ + Phosphate + ADP + PAS_chr2-1_0235_translocate_2  (cytoplasm)

11591. PAS_chr2-1_0235_Post_translation_PSTA_sec_SEC61SEC63C_complex
   PAS_chr2-1_0235_translocate_2 → PAS_chr2-1_0235_translocate_3  (cytoplasm)

11592. PAS_chr2-1_0246 folding into c (PAS_chr2-1_0246_folding_c)
   PAS_chr2-1_0246_peptide → PAS_chr2-1_0246_folding  (cytoplasm)

11593. PAS_chr2-1_0246 Misfolding (PAS_chr2-1_0246_misfold_c)
   PAS_chr2-1_0246_folding → PAS_chr2-1_0246_misfolding  (cytoplasm)

11594. PAS_chr2-1_0246 Misfolding (PAS_chr2-1_0246_degradation_misfolding_c)
   PAS_chr2-1_0246_misfolding → PAS_chr2-1_0246_subunit  (cytoplasm)

11595. r_PAS_chr2-1_0246_subunit_degradation
   501 H2O + 501 ATP + PAS_chr2-1_0246_subunit → 501 H+ + 501 Phosphate + 16 L-Glutamine + 27 L-Glutamate + 501 ADP + 3 L-Methionine + 26 L-Serine + 22 L-Alanine + 28 L-Aspartate + 14 Glycine + 23 L-Asparagine + 17 L-Arginine + 4 L-Tryptophan + 17 L-Phenylalanine + 28 L-Lysine + 16 L-Tyrosine + 23 L-Threonine + 46 L-Leucine + 7 L-Histidine + 33 L-Valine + 12 L-Proline + 25 L-Isoleucine  (cytoplasm)

11596. PAS_chr2-1_0256_Post_translation_PSTA_sec_RAC_complex
   PAS_chr2-1_0256_peptide → PAS_chr2-1_0256_translocate_1  (cytoplasm)

11597. PAS_chr2-1_0256_Post_translation_PSTA_sec_Ssa1_Ydj1_Snl1_complex
   H2O + ATP + PAS_chr2-1_0256_translocate_1 → H+ + Phosphate + ADP + PAS_chr2-1_0256_translocate_2  (cytoplasm)

11598. PAS_chr2-1_0256_Post_translation_PSTA_sec_SEC61SEC63C_complex
   PAS_chr2-1_0256_translocate_2 → PAS_chr2-1_0256_translocate_3  (cytoplasm)

11599. PAS_chr2-1_0257_Post_translation_PSTA_sec_RAC_complex
   PAS_chr2-1_0257_peptide → PAS_chr2-1_0257_translocate_1  (cytoplasm)

11600. PAS_chr2-1_0257_Post_translation_PSTA_sec_Ssa1_Ydj1_Snl1_complex
   H2O + ATP + PAS_chr2-1_0257_translocate_1 → H+ + Phosphate + ADP + PAS_chr2-1_0257_translocate_2  (cytoplasm)

11601. PAS_chr2-1_0257_Post_translation_PSTA_sec_SEC61SEC63C_complex
   PAS_chr2-1_0257_translocate_2 → PAS_chr2-1_0257_translocate_3  (cytoplasm)

11602. PAS_chr2-1_0263_Post_translation_PSTA_sec_RAC_complex
   PAS_chr2-1_0263_peptide → PAS_chr2-1_0263_translocate_1  (cytoplasm)

11603. PAS_chr2-1_0263_Post_translation_PSTA_sec_Ssa1_Ydj1_Snl1_complex
   H2O + ATP + PAS_chr2-1_0263_translocate_1 → H+ + Phosphate + ADP + PAS_chr2-1_0263_translocate_2  (cytoplasm)

11604. PAS_chr2-1_0263_Post_translation_PSTA_sec_SEC61SEC63C_complex
   PAS_chr2-1_0263_translocate_2 → PAS_chr2-1_0263_translocate_3  (cytoplasm)

11605. PAS_chr2-1_0269 folding into c (PAS_chr2-1_0269_folding_c)
   PAS_chr2-1_0269_peptide → PAS_chr2-1_0269_folding  (cytoplasm)

11606. PAS_chr2-1_0269 Misfolding (PAS_chr2-1_0269_misfold_c)
   PAS_chr2-1_0269_folding → PAS_chr2-1_0269_misfolding  (cytoplasm)

11607. PAS_chr2-1_0269 Misfolding (PAS_chr2-1_0269_degradation_misfolding_c)
   PAS_chr2-1_0269_misfolding → PAS_chr2-1_0269_subunit  (cytoplasm)

11608. r_PAS_chr2-1_0269_subunit_degradation
   652 H2O + 652 ATP + PAS_chr2-1_0269_subunit → 652 H+ + 652 Phosphate + 14 L-Glutamine + 30 L-Glutamate + 652 ADP + 8 L-Methionine + 42 L-Serine + 31 L-Alanine + 38 L-Aspartate + 25 Glycine + 25 L-Asparagine + 14 L-Arginine + 4 L-Tryptophan + 26 L-Phenylalanine + 37 L-Lysine + 20 L-Tyrosine + 42 L-Threonine + L-Cysteine + 43 L-Leucine + 8 L-Histidine + 38 L-Valine + 20 L-Proline + 37 L-Isoleucine  (cytoplasm)

11609. PAS_chr2-1_0273 folding into c (PAS_chr2-1_0273_folding_c)
   PAS_chr2-1_0273_peptide → PAS_chr2-1_0273_folding  (cytoplasm)

11610. PAS_chr2-1_0273 Misfolding (PAS_chr2-1_0273_misfold_c)
   PAS_chr2-1_0273_folding → PAS_chr2-1_0273_misfolding  (cytoplasm)

11611. PAS_chr2-1_0273 Misfolding (PAS_chr2-1_0273_degradation_misfolding_c)
   PAS_chr2-1_0273_misfolding → PAS_chr2-1_0273_subunit  (cytoplasm)

11612. r_PAS_chr2-1_0273_subunit_degradation
   393 H2O + 393 ATP + PAS_chr2-1_0273_subunit → 393 H+ + 393 Phosphate + 11 L-Glutamine + 19 L-Glutamate + 393 ADP + 7 L-Methionine + 24 L-Serine + 14 L-Alanine + 17 L-Aspartate + 20 Glycine + 18 L-Asparagine + 9 L-Arginine + 2 L-Tryptophan + 17 L-Phenylalanine + 15 L-Lysine + 12 L-Tyrosine + 16 L-Threonine + 5 L-Cysteine + 38 L-Leucine + 9 L-Histidine + 24 L-Valine + 12 L-Proline + 15 L-Isoleucine  (cytoplasm)

11613. PAS_chr2-1_0279_Post_translation_PSTA_sec_RAC_complex
   PAS_chr2-1_0279_peptide → PAS_chr2-1_0279_translocate_1  (cytoplasm)

11614. PAS_chr2-1_0279_Post_translation_PSTA_sec_Ssa1_Ydj1_Snl1_complex
   H2O + ATP + PAS_chr2-1_0279_translocate_1 → H+ + Phosphate + ADP + PAS_chr2-1_0279_translocate_2  (cytoplasm)

11615. PAS_chr2-1_0279_Post_translation_PSTA_sec_SEC61SEC63C_complex
   PAS_chr2-1_0279_translocate_2 → PAS_chr2-1_0279_translocate_3  (cytoplasm)

11616. PAS_chr2-1_0280_Post_translation_PSTA_sec_RAC_complex
   PAS_chr2-1_0280_peptide → PAS_chr2-1_0280_translocate_1  (cytoplasm)

11617. PAS_chr2-1_0280_Post_translation_PSTA_sec_Ssa1_Ydj1_Snl1_complex
   H2O + ATP + PAS_chr2-1_0280_translocate_1 → H+ + Phosphate + ADP + PAS_chr2-1_0280_translocate_2  (cytoplasm)

11618. PAS_chr2-1_0280_Post_translation_PSTA_sec_SEC61SEC63C_complex
   PAS_chr2-1_0280_translocate_2 → PAS_chr2-1_0280_translocate_3  (cytoplasm)

11619. PAS_chr2-1_0280_OG_EROG_Pmt2p_Pmt5p_Pmt1p_Pmt6p_Pmt4p_complex ER O-glycosylation (PAS_chr2-1_0280_OG_EROG_sec_Pmt2p_Pmt5p_Pmt1p_Pmt6p_Pmt4p_complex)
   Dolichyl phosphate D-mannose + PAS_chr2-1_0280 → Dolichyl phosphate + PAS_chr2-1_0280_OG_M1  (endoplasmic reticulum)

11620. PAS_chr2-1_0280_OG_M1_ERNG_NG_OSTC_complex ER N-glycosylation (PAS_chr2-1_0280_ERNG_NG_sec_OSTC_complex)
   2 (Glc)3(GlcNAc)2(Man)9(PP-Dol)1 + PAS_chr2-1_0280_OG_M1 → 2 Dolichyl phosphate + PAS_chr2-1_0280_OG_M1_G3M9  (endoplasmic reticulum)

11621. PAS_chr2-1_0280_OG_M1_ERNG_FLI_NG_Cwh41p_complex ER Glycan trimming I (PAS_chr2-1_0280_ERNG_FLI_NG_sec_Cwh41p_complex)
   2 H2O + PAS_chr2-1_0280_OG_M1_G3M9 → 2 D-Glucose + PAS_chr2-1_0280_OG_M1_G2M9  (endoplasmic reticulum)

11622. PAS_chr2-1_0280_OG_M1_ERNG_FLII_NG_Rot2p_complex ER Glycan trimming II (PAS_chr2-1_0280_ERNG_FLII_NG_sec_Rot2p_complex)
   2 H2O + PAS_chr2-1_0280_OG_M1_G2M9 → 2 D-Glucose + PAS_chr2-1_0280_OG_M1_G1M9  (endoplasmic reticulum)

11623. PAS_chr2-1_0280_OG_M1_ERNG_FLIII_NG_Rot2p_complex ER Glycan trimming III (PAS_chr2-1_0280_ERNG_FLIII_NG_sec_Rot2p_complex)
   2 H2O + PAS_chr2-1_0280_OG_M1_G1M9 → 2 D-Glucose + PAS_chr2-1_0280_OG_M1_M9  (endoplasmic reticulum)

11624. PAS_chr2-1_0280_OG_M1_ERNG_FLIV_NG_Mns1p_complex ER demanosylation I (PAS_chr2-1_0280_ERNG_FLIV_NG_sec_Mns1p_complex)
   2 H2O + PAS_chr2-1_0280_OG_M1_M9 → 2 D-Mannose + PAS_chr2-1_0280_OG_M1_M8  (endoplasmic reticulum)

11625. PAS_chr2-1_0280_OG_M1_M8_COPII_TransM_ERGL1B_sec_Sec12p_Sar1p_Sec23p_Sec24p_Bet1p_Bos1p_complex Pre budding complex forming for soluble proteins (PAS_chr2-1_0280_COPII_TransM_ERGL1B_sec_Sec12p_Sar1p_Sec23p_Sec24p_Bet1p_Bos1p_complex)
   H2O + GTP + PAS_chr2-1_0280_OG_M1_M8 → Phosphate + H+ + GDP + PAS_chr2-1_0280_OG_M1_M8_COP_coated  (endoplasmic reticulum)

11626. PAS_chr2-1_0280_OG_M1_M8_COPII_TransM_ERGL1B_sec_Sec12p_Sar1p_Shl23p_Lst1p_Bet1p_Bos1p_complex Pre budding complex forming for soluble proteins (PAS_chr2-1_0280_COPII_TransM_ERGL1B_sec_Sec12p_Sar1p_Shl23p_Lst1p_Bet1p_Bos1p_complex)
   H2O + GTP + PAS_chr2-1_0280_OG_M1_M8 → Phosphate + H+ + GDP + PAS_chr2-1_0280_OG_M1_M8_COP_coated  (endoplasmic reticulum)

11627. PAS chr2-1 0280 OG M1 M9 ERAD misfold sec Kar2p complex (PAS_chr2-1_0280_misfold_ERAD_sec_Kar2p_complex)
   37 ATP + 37 H2O + PAS_chr2-1_0280_OG_M1_M9 → 37 ADP + 37 Phosphate + 37 H+ + PAS_chr2-1_0280_OG_M1_M9_misf  (endoplasmic reticulum)

11628. PAS chr2-1 0280 OG M1 M9 ERAD2B (PAS_chr2-1_0280_ERAD2B)
   PAS_chr2-1_0280_OG_M1_M9_misf → PAS_chr2-1_0280_OG_M1_M9_misf_G1  (endoplasmic reticulum)

11629. PAS_chr2-1_0280_OG_M1_M9_ER demanosylation_s_ERAD3A_sec_Mns1p_complex (PAS_chr2-1_0280_ERAD3A_sec_Mns1p_complex)
   2 H2O + PAS_chr2-1_0280_OG_M1_M9_misf_G1 → 2 D-Mannose + PAS_chr2-1_0280_OG_M1_M9_misf_G2  (endoplasmic reticulum)

11630. PAS_chr2-1_0280_OG_M1_M9_ERNG_FL_NG_Htm1p_Pdi1P complex ER demanosylation (PAS_chr2-1_0280_ERAD4A_sec_Mnl1p_Pdi1p_complex)
   2 H2O + PAS_chr2-1_0280_OG_M1_M9_misf_G2 → 2 D-Mannose + PAS_chr2-1_0280_OG_M1_M9_misf_G3  (endoplasmic reticulum)

11631. PAS chr2-1 0280 OG M1 M9 GPImisfoldII (PAS_chr2-1_0280_ERAD5B)
   PAS_chr2-1_0280_OG_M1_M9_misf_G3 → PAS_chr2-1_0280_OG_M1_M9_misf_G4  (endoplasmic reticulum)

11632. PAS_chr2-1_0280_OG_M1_M9_Survaliancecplx formation of misfoled protein_Yos9p_Hrd3p_Hrd1p_Usa1p_Der1p (PAS_chr2-1_0280_ERADL_sec_Ubc6p_Ubc7p_Yos9p_Hrd1p_Hrd3p_Der1p_Usa1p_complex)
   PAS_chr2-1_0280_OG_M1_M9_misf_G4 → PAS_chr2-1_0280_OG_M1_M9_misf_G5  (endoplasmic reticulum)

11633. PAS chr2-1 0280 OG M1 M9 cycle accumulation (PAS_chr2-1_0280_cycle_accumulation)
   PAS_chr2-1_0280_OG_M1_M9_misf → PAS_chr2-1_0280_OG_M1_M9_misf2  (endoplasmic reticulum)

11634. PAS chr2-1 0280 OG M1 M9 cycle accumulation sec acc kar2p complex (PAS_chr2-1_0280_cycle_accumulation_sec_acc_Kar2p_complex)
   370 ATP + 370 H2O + PAS_chr2-1_0280_OG_M1_M9_misf2 → 370 ADP + 370 Phosphate + 370 H+ + PAS_chr2-1_0280_OG_M1_M9_misfolding_acc  (endoplasmic reticulum)

11635. PAS_chr2-1_0292 folding into c (PAS_chr2-1_0292_folding_c)
   PAS_chr2-1_0292_peptide → PAS_chr2-1_0292_folding  (cytoplasm)

11636. PAS_chr2-1_0292 Misfolding (PAS_chr2-1_0292_misfold_c)
   PAS_chr2-1_0292_folding → PAS_chr2-1_0292_misfolding  (cytoplasm)

11637. PAS_chr2-1_0292 Misfolding (PAS_chr2-1_0292_degradation_misfolding_c)
   PAS_chr2-1_0292_misfolding → PAS_chr2-1_0292_subunit  (cytoplasm)

11638. r_PAS_chr2-1_0292_subunit_degradation
   261 H2O + 261 ATP + PAS_chr2-1_0292_subunit → 261 H+ + 261 Phosphate + 13 L-Glutamine + 10 L-Glutamate + 261 ADP + 5 L-Methionine + 12 L-Serine + 12 L-Alanine + 9 L-Aspartate + 10 Glycine + 13 L-Asparagine + 3 L-Arginine + 2 L-Tryptophan + 7 L-Phenylalanine + 11 L-Lysine + 7 L-Tyrosine + 21 L-Threonine + 6 L-Cysteine + 14 L-Leucine + 6 L-Histidine + 15 L-Valine + 13 L-Proline + 13 L-Isoleucine  (cytoplasm)

11639. PAS_chr2-1_0303_Post_translation_PSTA_sec_RAC_complex
   PAS_chr2-1_0303_peptide → PAS_chr2-1_0303_translocate_1  (cytoplasm)

11640. PAS_chr2-1_0303_Post_translation_PSTA_sec_Ssa1_Ydj1_Snl1_complex
   H2O + ATP + PAS_chr2-1_0303_translocate_1 → H+ + Phosphate + ADP + PAS_chr2-1_0303_translocate_2  (cytoplasm)

11641. PAS_chr2-1_0303_Post_translation_PSTA_sec_SEC61SEC63C_complex
   PAS_chr2-1_0303_translocate_2 → PAS_chr2-1_0303_translocate_3  (cytoplasm)

11642. PAS_chr2-1_0307_Post_translation_PSTA_sec_RAC_complex
   PAS_chr2-1_0307_peptide → PAS_chr2-1_0307_translocate_1  (cytoplasm)

11643. PAS_chr2-1_0307_Post_translation_PSTA_sec_Ssa1_Ydj1_Snl1_complex
   H2O + ATP + PAS_chr2-1_0307_translocate_1 → H+ + Phosphate + ADP + PAS_chr2-1_0307_translocate_2  (cytoplasm)

11644. PAS_chr2-1_0307_Post_translation_PSTA_sec_SEC61SEC63C_complex
   PAS_chr2-1_0307_translocate_2 → PAS_chr2-1_0307_translocate_3  (cytoplasm)

11645. PAS_chr2-1_0307_ERNG_NG_OSTC_complex ER N-glycosylation (PAS_chr2-1_0307_ERNG_NG_sec_OSTC_complex)
   5 (Glc)3(GlcNAc)2(Man)9(PP-Dol)1 + PAS_chr2-1_0307 → 5 Dolichyl phosphate + PAS_chr2-1_0307_G3M9  (endoplasmic reticulum)

11646. PAS_chr2-1_0307_ERNG_FLI_NG_Cwh41p_complex ER Glycan trimming I (PAS_chr2-1_0307_ERNG_FLI_NG_sec_Cwh41p_complex)
   5 H2O + PAS_chr2-1_0307_G3M9 → 5 D-Glucose + PAS_chr2-1_0307_G2M9  (endoplasmic reticulum)

11647. PAS_chr2-1_0307_ERNG_FLII_NG_Rot2p_complex ER Glycan trimming II (PAS_chr2-1_0307_ERNG_FLII_NG_sec_Rot2p_complex)
   5 H2O + PAS_chr2-1_0307_G2M9 → 5 D-Glucose + PAS_chr2-1_0307_G1M9  (endoplasmic reticulum)

11648. PAS_chr2-1_0307_ERNG_FLIII_NG_Rot2p_complex ER Glycan trimming III (PAS_chr2-1_0307_ERNG_FLIII_NG_sec_Rot2p_complex)
   5 H2O + PAS_chr2-1_0307_G1M9 → 5 D-Glucose + PAS_chr2-1_0307_M9  (endoplasmic reticulum)

11649. PAS_chr2-1_0307_ERNG_FLIV_NG_Mns1p_complex ER demanosylation I (PAS_chr2-1_0307_ERNG_FLIV_NG_sec_Mns1p_complex)
   5 H2O + PAS_chr2-1_0307_M9 → 5 D-Mannose + PAS_chr2-1_0307_M8  (endoplasmic reticulum)

11650. PAS_chr2-1_0307_M8_s_COPII_normal_ERGL1A_sec_Sec12p_Sar1p_Sec23p_Sec24p_Erv29p_Bet1p_Bos1p_complex Pre budding complex forming for soluble proteins (PAS_chr2-1_0307_COPII_normal_ERGL1A_sec_Sec12p_Sar1p_Sec23p_Sec24p_Erv29p_Bet1p_Bos1p_complex)
   H2O + GTP + PAS_chr2-1_0307_M8 → Phosphate + H+ + GDP + PAS_chr2-1_0307_M8_COP_coated  (endoplasmic reticulum)

11651. PAS_chr2-1_0307_M8_s_COPII_normal_ERGL1A_sec_Sec12p_Sar1p_Shl23p_Lst1p_Erv29p_Bet1p_Bos1p_complex Pre budding complex forming for soluble proteins (PAS_chr2-1_0307_COPII_normal_ERGL1A_sec_Sec12p_Sar1p_Shl23p_Lst1p_Erv29p_Bet1p_Bos1p_complex)
   H2O + GTP + PAS_chr2-1_0307_M8 → Phosphate + H+ + GDP + PAS_chr2-1_0307_M8_COP_coated  (endoplasmic reticulum)

11652. PAS chr2-1 0307 M9 ERAD misfold sec Kar2p complex (PAS_chr2-1_0307_misfold_ERAD_sec_Kar2p_complex)
   20 ATP + 20 H2O + PAS_chr2-1_0307_M9 → 20 ADP + 20 Phosphate + 20 H+ + PAS_chr2-1_0307_M9_misf  (endoplasmic reticulum)

11653. PAS chr2-1 0307 M9 ERAD2B (PAS_chr2-1_0307_ERAD2B)
   PAS_chr2-1_0307_M9_misf → PAS_chr2-1_0307_M9_misf_G1  (endoplasmic reticulum)

11654. PAS_chr2-1_0307_M9_ER demanosylation_s_ERAD3A_sec_Mns1p_complex (PAS_chr2-1_0307_ERAD3A_sec_Mns1p_complex)
   5 H2O + PAS_chr2-1_0307_M9_misf_G1 → 5 D-Mannose + PAS_chr2-1_0307_M9_misf_G2  (endoplasmic reticulum)

11655. PAS_chr2-1_0307_M9_ERNG_FL_NG_Htm1p_Pdi1P complex ER demanosylation (PAS_chr2-1_0307_ERAD4A_sec_Mnl1p_Pdi1p_complex)
   5 H2O + PAS_chr2-1_0307_M9_misf_G2 → 5 D-Mannose + PAS_chr2-1_0307_M9_misf_G3  (endoplasmic reticulum)

11656. PAS chr2-1 0307 M9 GPImisfoldII (PAS_chr2-1_0307_ERAD5B)
   PAS_chr2-1_0307_M9_misf_G3 → PAS_chr2-1_0307_M9_misf_G4  (endoplasmic reticulum)

11657. PAS_chr2-1_0307_M9_Survaliancecplx formation of misfoled protein_Yos9p_Hrd3p_Hrd1p_Usa1p_Der1p (PAS_chr2-1_0307_ERADL_sec_Ubc6p_Ubc7p_Yos9p_Hrd1p_Hrd3p_Der1p_Usa1p_complex)
   PAS_chr2-1_0307_M9_misf_G4 → PAS_chr2-1_0307_M9_misf_G5  (endoplasmic reticulum)

11658. PAS chr2-1 0307 M9 cycle accumulation (PAS_chr2-1_0307_cycle_accumulation)
   PAS_chr2-1_0307_M9_misf → PAS_chr2-1_0307_M9_misf2  (endoplasmic reticulum)

11659. PAS chr2-1 0307 M9 cycle accumulation sec acc kar2p complex (PAS_chr2-1_0307_cycle_accumulation_sec_acc_Kar2p_complex)
   200 ATP + 200 H2O + PAS_chr2-1_0307_M9_misf2 → 200 ADP + 200 Phosphate + 200 H+ + PAS_chr2-1_0307_M9_misfolding_acc  (endoplasmic reticulum)

11660. PAS_chr2-1_0308 folding into c (PAS_chr2-1_0308_folding_c)
   PAS_chr2-1_0308_peptide → PAS_chr2-1_0308_folding  (cytoplasm)

11661. PAS_chr2-1_0308 Misfolding (PAS_chr2-1_0308_misfold_c)
   PAS_chr2-1_0308_folding → PAS_chr2-1_0308_misfolding  (cytoplasm)

11662. PAS_chr2-1_0308 Misfolding (PAS_chr2-1_0308_degradation_misfolding_c)
   PAS_chr2-1_0308_misfolding → PAS_chr2-1_0308_subunit  (cytoplasm)

11663. r_PAS_chr2-1_0308_subunit_degradation
   655 H2O + 655 ATP + PAS_chr2-1_0308_subunit → 655 H+ + 655 Phosphate + 15 L-Glutamine + 41 L-Glutamate + 655 ADP + 8 L-Methionine + 27 L-Serine + 27 L-Alanine + 33 L-Aspartate + 33 Glycine + 23 L-Asparagine + 24 L-Arginine + 5 L-Tryptophan + 26 L-Phenylalanine + 44 L-Lysine + 24 L-Tyrosine + 21 L-Threonine + 3 L-Cysteine + 44 L-Leucine + 12 L-Histidine + 35 L-Valine + 26 L-Proline + 34 L-Isoleucine  (cytoplasm)

11664. PAS_chr2-1_0311 folding into c (PAS_chr2-1_0311_folding_c)
   PAS_chr2-1_0311_peptide → PAS_chr2-1_0311_folding  (cytoplasm)

11665. PAS_chr2-1_0311 Misfolding (PAS_chr2-1_0311_misfold_c)
   PAS_chr2-1_0311_folding → PAS_chr2-1_0311_misfolding  (cytoplasm)

11666. PAS_chr2-1_0311 Misfolding (PAS_chr2-1_0311_degradation_misfolding_c)
   PAS_chr2-1_0311_misfolding → PAS_chr2-1_0311_subunit  (cytoplasm)

11667. r_PAS_chr2-1_0311_subunit_degradation
   1352 H2O + 1352 ATP + PAS_chr2-1_0311_subunit → 1352 H+ + 1352 Phosphate + 33 L-Glutamine + 71 L-Glutamate + 1352 ADP + 9 L-Methionine + 93 L-Serine + 59 L-Alanine + 69 L-Aspartate + 59 Glycine + 58 L-Asparagine + 49 L-Arginine + 6 L-Tryptophan + 63 L-Phenylalanine + 77 L-Lysine + 41 L-Tyrosine + 40 L-Threonine + 10 L-Cysteine + 106 L-Leucine + 21 L-Histidine + 61 L-Valine + 44 L-Proline + 72 L-Isoleucine  (cytoplasm)

11668. PAS_chr2-1_0313 folding into c (PAS_chr2-1_0313_folding_c)
   PAS_chr2-1_0313_peptide → PAS_chr2-1_0313_folding  (cytoplasm)

11669. PAS_chr2-1_0313 Misfolding (PAS_chr2-1_0313_misfold_c)
   PAS_chr2-1_0313_folding → PAS_chr2-1_0313_misfolding  (cytoplasm)

11670. PAS_chr2-1_0313 Misfolding (PAS_chr2-1_0313_degradation_misfolding_c)
   PAS_chr2-1_0313_misfolding → PAS_chr2-1_0313_subunit  (cytoplasm)

11671. r_PAS_chr2-1_0313_subunit_degradation
   468 H2O + 468 ATP + PAS_chr2-1_0313_subunit → 468 H+ + 468 Phosphate + 6 L-Glutamine + 20 L-Glutamate + 468 ADP + 5 L-Methionine + 21 L-Serine + 30 L-Alanine + 23 L-Aspartate + 28 Glycine + 14 L-Asparagine + 7 L-Arginine + 3 L-Tryptophan + 11 L-Phenylalanine + 29 L-Lysine + 8 L-Tyrosine + 28 L-Threonine + 8 L-Cysteine + 30 L-Leucine + 9 L-Histidine + 40 L-Valine + 16 L-Proline + 25 L-Isoleucine  (cytoplasm)

11672. PAS_chr2-1_0343 folding into c (PAS_chr2-1_0343_folding_c)
   PAS_chr2-1_0343_peptide → PAS_chr2-1_0343_folding  (cytoplasm)

11673. PAS_chr2-1_0343 Misfolding (PAS_chr2-1_0343_misfold_c)
   PAS_chr2-1_0343_folding → PAS_chr2-1_0343_misfolding  (cytoplasm)

11674. PAS_chr2-1_0343 Misfolding (PAS_chr2-1_0343_degradation_misfolding_c)
   PAS_chr2-1_0343_misfolding → PAS_chr2-1_0343_subunit  (cytoplasm)

11675. r_PAS_chr2-1_0343_subunit_degradation
   646 H2O + 646 ATP + PAS_chr2-1_0343_subunit → 646 H+ + 646 Phosphate + 10 L-Glutamine + 27 L-Glutamate + 646 ADP + 8 L-Methionine + 37 L-Serine + 31 L-Alanine + 38 L-Aspartate + 37 Glycine + 30 L-Asparagine + 15 L-Arginine + 5 L-Tryptophan + 26 L-Phenylalanine + 33 L-Lysine + 23 L-Tyrosine + 29 L-Threonine + 9 L-Cysteine + 43 L-Leucine + 17 L-Histidine + 32 L-Valine + 21 L-Proline + 27 L-Isoleucine  (cytoplasm)

11676. PAS_chr2-1_0346 folding into c (PAS_chr2-1_0346_folding_c)
   PAS_chr2-1_0346_peptide → PAS_chr2-1_0346_folding  (cytoplasm)

11677. PAS_chr2-1_0346 Misfolding (PAS_chr2-1_0346_misfold_c)
   PAS_chr2-1_0346_folding → PAS_chr2-1_0346_misfolding  (cytoplasm)

11678. PAS_chr2-1_0346 Misfolding (PAS_chr2-1_0346_degradation_misfolding_c)
   PAS_chr2-1_0346_misfolding → PAS_chr2-1_0346_subunit  (cytoplasm)

11679. r_PAS_chr2-1_0346_subunit_degradation
   967 H2O + 967 ATP + PAS_chr2-1_0346_subunit → 967 H+ + 967 Phosphate + 22 L-Glutamine + 52 L-Glutamate + 967 ADP + 8 L-Methionine + 55 L-Serine + 43 L-Alanine + 41 L-Aspartate + 44 Glycine + 46 L-Asparagine + 27 L-Arginine + 14 L-Tryptophan + 32 L-Phenylalanine + 56 L-Lysine + 34 L-Tyrosine + 40 L-Threonine + 13 L-Cysteine + 76 L-Leucine + 16 L-Histidine + 49 L-Valine + 35 L-Proline + 42 L-Isoleucine  (cytoplasm)

11680. PAS_chr2-1_0358 folding into c (PAS_chr2-1_0358_folding_c)
   PAS_chr2-1_0358_peptide → PAS_chr2-1_0358_folding  (cytoplasm)

11681. PAS_chr2-1_0358 Misfolding (PAS_chr2-1_0358_misfold_c)
   PAS_chr2-1_0358_folding → PAS_chr2-1_0358_misfolding  (cytoplasm)

11682. PAS_chr2-1_0358 Misfolding (PAS_chr2-1_0358_degradation_misfolding_c)
   PAS_chr2-1_0358_misfolding → PAS_chr2-1_0358_subunit  (cytoplasm)